One subsystem of KBase model GCF_000196135.1, a genome-scale metabolic model of Wolinella succinogenes DSM 1740: 15 reactions and 13 genes.
The model file names no subsystems; reactions are grouped by the subsystem or pathway that their identifiers have in BiGG, VMH, KEGG or MetaCyc, so a group may be only a fragment of its pathway.

1. ornithine transport via ABC system, EC 3.6.3.21
   H2O [cytosol] + ATP [cytosol] + Ornithine [extracellular space] => ADP [cytosol] + Phosphate [cytosol] + Ornithine [cytosol] + H+ [cytosol]
   Genes: WS_RS01370

2. Cob(1)alamin transport via ABC system, EC 3.6.3.33
   H2O [cytosol] + ATP [cytosol] + Cbl [extracellular space] => ADP [cytosol] + Phosphate [cytosol] + H+ [cytosol] + Cbl [cytosol]
   Genes: WS_RS05390

3. Na+/glutamate symport
   L-Glutamate [extracellular space] + Na+ [extracellular space] <=> L-Glutamate [cytosol] + Na+ [cytosol]
   Genes: WS_RS03495

4. Succintate transport via proton symport (3 H)
   Succinate [extracellular space] + 3 H+ [extracellular space] <=> Succinate [cytosol] + 3 H+ [cytosol]
   Genes: WS_RS08320

5. nonpolar-amino-acid-transporting ATPase, EC 3.6.3.22
   H2O [cytosol] + ATP [cytosol] + L-Leucine [extracellular space] => ADP [cytosol] + Phosphate [cytosol] + H+ [cytosol] + L-Leucine [cytosol]
   Genes: WS_RS06995 or WS_RS04975 or WS_RS07005 or WS_RS07000 or WS_RS07010 or WS_RS07015

6. nonpolar-amino-acid-transporting ATPase, EC 3.6.3.22
   H2O [cytosol] + ATP [cytosol] + L-Methionine [extracellular space] => ADP [cytosol] + Phosphate [cytosol] + L-Methionine [cytosol] + H+ [cytosol]
   Genes: WS_RS09140 and WS_RS09145

7. D-methionine transport via ABC system, EC 7.4.2.j
   H2O [cytosol] + ATP [cytosol] + D-Methionine [extracellular space] => ADP [cytosol] + Phosphate [cytosol] + H+ [cytosol] + D-Methionine [cytosol]
   Genes: WS_RS09140 and WS_RS09145

8. L-asparate transport via proton symport (3 H)
   L-Aspartate [extracellular space] + 3 H+ [extracellular space] <=> L-Aspartate [cytosol] + 3 H+ [cytosol]
   Genes: WS_RS08320

9. ATP phosphohydrolase (polar-amino-acid-importing), EC 3.6.3.21
   H2O [cytosol] + ATP [cytosol] + L-Lysine [extracellular space] => ADP [cytosol] + Phosphate [cytosol] + L-Lysine [cytosol] + H+ [cytosol]
   Genes: WS_RS01370

10. Glycine betaine transport via ABC system, EC 3.A.1.12.-
   H2O [cytosol] + ATP [cytosol] + BET [extracellular space] => ADP [cytosol] + Phosphate [cytosol] + H+ [cytosol] + BET [cytosol]
   Genes: WS_RS01420

11. nonpolar-amino-acid-transporting ATPase, EC 3.6.3.22
   H2O [cytosol] + ATP [cytosol] + L-Proline [extracellular space] => ADP [cytosol] + Phosphate [cytosol] + H+ [cytosol] + L-Proline [cytosol]
   Genes: WS_RS01420

12. nonpolar-amino-acid-transporting ATPase, EC 3.6.3.22
   H2O [cytosol] + ATP [cytosol] + L-Isoleucine [extracellular space] => ADP [cytosol] + Phosphate [cytosol] + H+ [cytosol] + L-Isoleucine [cytosol]
   Genes: WS_RS06995 or WS_RS04975 or WS_RS07005 or WS_RS07000 or WS_RS07010

13. nonpolar-amino-acid-transporting ATPase, EC 3.6.3.22
   H2O [cytosol] + ATP [cytosol] + L-Valine [extracellular space] => ADP [cytosol] + Phosphate [cytosol] + H+ [cytosol] + L-Valine [cytosol]
   Genes: WS_RS06995 or WS_RS04975 or WS_RS07005 or WS_RS07000 or WS_RS07010

14. manganese transport in via proton symport, EC 2.A.55.-.-
   Mn2+ [extracellular space] + H+ [extracellular space] => Mn2+ [cytosol] + H+ [cytosol]

15. D-glucose transport via PEP:Pyr PTS
   D-Glucose [extracellular space] + Phosphoenolpyruvate [cytosol] => Pyruvate [cytosol] + D-glucose-6-phosphate [cytosol]

Subsystem: Transport, Inner Membrane